Redox Metabolism in an organism or community that the file does not name
Subsystem of SRR9274579.asm1 (Gibbons-Lab/2021_microbiome_course_data), a genome-scale metabolic model of an organism or community that the file does not name. It holds 4 reactions and 5 genes.
The model file names no subsystems; reactions are grouped by the subsystem or pathway that their identifiers have in BiGG, VMH, KEGG or MetaCyc, so a group may be only a fragment of its pathway.

1. Aldehyde dehydrogenase  formaldehyde  NAD (ALDD1), EC 1.2.1.46
   Formaldehyde + H2O + Nicotinamide adenine dinucleotide -> Formate + 2 H+ + Nicotinamide adenine dinucleotide - reduced  (cytosol)
   Genes: k141_1117_18 or k141_729_16

2. Formyl coa hydrolase (FCOAH2), EC 3.1.2.10
   Formyl-CoA(4-) + H2O -> Coenzyme A + Formate + H+  (cytosol)
   Genes: k141_1090_1 or k141_189_26

3. CMCBTFL
   Carboxymycobactin T (R=8 carbon, final carbon is carboxyl group) [cytosol] + Iron (Fe3+) [extracellular space] -> Iron(III) chelated carboxymycobactin T (R=8 carbon, final carbon is carboxyl group) [cytosol]
   Genes: k141_13_2

4. CMCBTFU
   Iron(III) chelated carboxymycobactin T (R=8 carbon, final carbon is carboxyl group) -> Carboxymycobactin T (R=8 carbon, final carbon is carboxyl group) + Iron (Fe3+) + H+  (cytosol)
   Genes: k141_13_2